2702.488 (emmamglass/bacterialvaginosis_interactions): Purine metabolism
Organism: Gardnerella vaginalis
55 reactions and 52 genes.
The model file names no subsystems; reactions are grouped by the subsystem or pathway that their identifiers have in BiGG, VMH, KEGG or MetaCyc, so a group may be only a fragment of its pathway.
The model names genes by KEGG entries, such as tta:Theth_1215. These are probably homologs, not this organism's own genes.

1. Inosinase, EC 3.2.2.1, 3.2.2.2
   Inosine + H2O <-> HYXN + beta-D-Ribofuranose  (cytosol)
   Genes: tta:Theth_1215 or gvh:HMPREF9231_1032 or gvg:HMPREF0421_21146

2. Hypoxanthine Phosphoribosyltransferase, EC 2.4.2.8
   PRPP + HYXN -> PPi + H+ + IMP  (cytosol)
   Genes: gvg:HMPREF0421_20441

3. ADENYLOSUCCINATE-SYNTHASE-RXN, EC 6.3.4.4
   GTP + L-Aspartate + IMP -> Adenylosuccinate + Phosphate + GDP + 2 H+  (cytosol)
   Genes: gvg:HMPREF0421_20055

4. 6-N-(1,2-dicarboxyethyl)AMP AMP-lyase, EC 4.3.2.2
   Adenylosuccinate <-> AMP + Fumarate  (cytosol)
   Genes: gvh:HMPREF9231_0908

5. 6-N-(1,2-Dicarboxyethyl)Amp Amp-Lyase, EC 4.3.2.2
   SAICAR <-> Fumarate + AICAR  (cytosol)
   Genes: gvh:HMPREF9231_0908

6. 10-Formyltetrahydrofolate:5'-phosphoribosyl-5-amino-4-, EC 2.1.2.3
   AICAR + 10-Formyltetrahydrofolate <-> FAICAR + Tetrahydrofolate  (cytosol)
   Genes: gvg:HMPREF0421_20852

7. Phosphoribosylglycinamide Formyltransferase, EC 2.1.2.2
   10-Formyltetrahydrofolate + GAR <-> H+ + Tetrahydrofolate + N-Formyl-GAR  (cytosol)
   Genes: gvh:HMPREF9231_0696

8. Phosphoribosylformylglycinamidine Synthase, EC 6.3.5.3
   H2O + ATP + L-Glutamine + N-Formyl-GAR -> ADP + Phosphate + L-Glutamate + H+ + 5'-Phosphoribosylformylglycinamidine  (cytosol)
   Genes: gvh:HMPREF9231_0694

9. Phosphoribosylformylglycinamidine Cyclo-Ligase, EC 6.3.3.1
   5'-Phosphoribosylformylglycinamidine + ATP <-> AIR + ADP + Phosphate + H+  (cytosol)
   Genes: gvh:HMPREF9231_0692 or ruk:A4V00_16220

10. 5-Amino-1-(5-Phospho-D-Ribosyl)Imidazole:Carbon-Dioxide Ligase (Adp-Forming), EC 6.3.4.18
   ATP + H2CO3 + AIR -> 5-phosphoribosyl-5-carboxyaminoimidazole + ADP + Phosphate + 2 H+  (cytosol)
   Genes: gvg:HMPREF0421_20882

11. IMP 1,2-hydrolase (decyclizing), EC 2.1.2.3, 3.5.4.10
   FAICAR -> IMP + H2O  (cytosol)
   Genes: gvg:HMPREF0421_20852

12. IMP dehydrogenase, EC 1.1.1.205
   H2O + NAD + IMP <-> NADH + H+ + XMP  (cytosol)
   Genes: gvh:HMPREF9231_0768 or gvg:HMPREF0421_20943

13. Gmp Synthetase, EC 6.3.4.1, 6.3.5.2
   ATP + NH3 + XMP -> PPi + AMP + 3 H+ + GMP  (cytosol)
   Genes: gvh:HMPREF9231_0973

14. Guanylate Kinase, EC 2.7.4.8
   GMP + ATP + H+ <-> GDP + ADP  (cytosol)
   Genes: gvg:HMPREF0421_20760

15. GMP synthase, EC 6.3.5.2
   H2O + ATP + L-Glutamine + XMP -> PPi + AMP + L-Glutamate + 3 H+ + GMP  (cytosol)
   Genes: gvh:HMPREF9231_0973

16. Guanosine ribohydrolase, EC 3.2.2.1
   Guanosine + H2O <-> Guanine + beta-D-Ribofuranose  (cytosol)
   Genes: tta:Theth_1215 or gvh:HMPREF9231_1032 or gvg:HMPREF0421_21146

17. Diphosphate 5-Phospho-Alpha-D-Ribosyltransferase, EC 2.4.2.22, 2.4.2.7, 2.4.2.8
   PRPP + Guanine -> PPi + H+ + GMP  (cytosol)
   Genes: gvg:HMPREF0421_20441 or gvg:HMPREF0421_20854 or syf:Synpcc7942_2454 or gvh:HMPREF9231_0433

18. N-Ribosyladenine Ribohydrolase, EC 3.2.2.1, 3.2.2.7
   Adenosine + H2O <-> Adenine + beta-D-Ribofuranose  (cytosol)
   Genes: tta:Theth_1215 or gvh:HMPREF9231_1032 or gvg:HMPREF0421_21146

19. ADENPRIBOSYLTRAN-RXN, EC 2.4.2.7, 2.4.2.8
   PRPP + Adenine -> PPi + AMP + H+  (cytosol)
   Genes: gvg:HMPREF0421_20441 or gvg:HMPREF0421_20854 or syf:Synpcc7942_2454

20. Amp Phosphoribohydrolase, EC 3.2.2.4
   H2O + AMP <-> alpha-D-Ribose 5-phosphate + Adenine  (cytosol)
   Genes: prag:EKN56_03970

21. RXN0-363, EC 3.2.2.1, 3.2.2.8
   Xanthosine + H2O <-> D-Ribose + XAN  (cytosol)
   Genes: tta:Theth_1215 or gvh:HMPREF9231_1032 or gvg:HMPREF0421_21146

22. Xmp:Pyrophosphate Phosphoribosyltransferase, EC 2.4.2.22, 2.4.2.8
   PRPP + XAN -> PPi + H+ + XMP  (cytosol)
   Genes: gvg:HMPREF0421_20441 or gvh:HMPREF9231_0433

23. 3.6.4.9-RXN, EC 3.6.1.15, 3.6.1.3, 3.6.1.5
   H2O + ATP -> ADP + Phosphate + H+  (cytosol)
   Genes: vte:BHY08_05130 or cben:EG339_12470 or cmq:B840_02390 or cki:Calkr_2296

24. Gtp Diphosphokinase, EC 2.7.6.5
   ATP + GTP <-> Guanosine 5'-triphosphate,3'-diphosphate + AMP + 2 H+  (cytosol)
   Genes: gvg:HMPREF0421_21112 or gvh:HMPREF9231_0928

25. Guanosine-5'-Triphosphate,3'-Diphosphate Pyrophosphatase, EC 3.6.1.11, 3.6.1.40
   H2O + Guanosine 5'-triphosphate,3'-diphosphate -> Guanosine 3',5'-bis(diphosphate) + Phosphate + H+  (cytosol)
   Genes: gvg:HMPREF0421_20721

26. Guanosine-3',5'-bis(diphosphate) 3'-pyrophosphohydrolase, EC 3.1.7.2
   H2O + Guanosine 3',5'-bis(diphosphate) -> PPi + GDP  (cytosol)
   Genes: gvh:HMPREF9231_0928

27. 2'-Deoxyinosine-5'-triphosphate pyrophosphohydrolase, EC 3.6.1.-, 3.6.1.19
   dITP + H2O -> dIMP + PPi + 2 H+  (cytosol)
   Genes: cst:CLOST_0588 or gvh:HMPREF9231_1158

28. GTP diphosphohydrolase (diphosphate-forming), EC 3.6.1.19, 3.6.1.8
   H2O + GTP -> PPi + 2 H+ + GMP  (cytosol)
   Genes: cst:CLOST_0588 or gvh:HMPREF9231_1158

29. Inosine 5'-triphosphate pyrophosphohydrolase, EC 3.6.1.-, 3.6.1.19, 3.6.1.8
   ITP + H2O -> PPi + 2 H+ + IMP  (cytosol)
   Genes: cst:CLOST_0588 or gvh:HMPREF9231_1158

30. 5-carboxyamino-1-(5-phospho-D-ribosyl)imidazole carboxymutase, EC 5.4.99.18
   5'-Phosphoribosyl-4-carboxy-5-aminoimidazole -> 5-phosphoribosyl-5-carboxyaminoimidazole + H+  (cytosol)
   Genes: gvg:HMPREF0421_20883

31. GTP:pyruvate 2-O-phosphotransferase, EC 2.7.1.40
   GDP + Phosphoenolpyruvate + H+ <-> Pyruvate + GTP  (cytosol)
   Genes: gvg:HMPREF0421_20976

32. dATP:pyruvate O2-phosphotransferase, EC 2.7.1.40
   Phosphoenolpyruvate + H+ + dGDP <-> Pyruvate + dGTP  (cytosol)
   Genes: gvg:HMPREF0421_20976

33. dATP:pyruvate 2-O-phosphotransferase, EC 2.7.1.40
   dADP + Phosphoenolpyruvate + H+ <-> dATP + Pyruvate  (cytosol)
   Genes: gvg:HMPREF0421_20976

34. 2'-Deoxyguanosine 5'-triphosphate diphosphohydrolase, EC 3.6.1.-, 3.6.1.19
   dGTP + H2O -> PPi + 2 H+ + dGMP  (cytosol)
   Genes: cst:CLOST_0588 or gvh:HMPREF9231_1158

35. Dgmp Phosphotransferase, EC 2.7.4.12, 2.7.4.8
   dGMP + ATP + H+ <-> dGDP + ADP  (cytosol)
   Genes: gvg:HMPREF0421_20760

36. 2'-Deoxyguanosine 5'-diphosphate:oxidized-thioredoxin, EC 1.17.4.1
   GDP + trdrd <-> H2O + dGDP + trdox  (cytosol)
   Genes: gvg:HMPREF0421_21332 or mev:Metev_0772 or gvg:HMPREF0421_21333

37. 2'-Deoxyadenosine 5'-diphosphate:oxidized-thioredoxin, EC 1.17.4.1
   ADP + trdrd <-> H2O + dADP + trdox  (cytosol)
   Genes: gvg:HMPREF0421_21332 or mev:Metev_0772 or gvg:HMPREF0421_21333

38. Atp:Damp Phosphotransferase, EC 2.7.4.11, 2.7.4.3
   dAMP + ATP + H+ <-> ADP + dADP  (cytosol)
   Genes: gvg:HMPREF0421_21262

39. dGTP triphosphohydrolase, EC 3.1.5.1
   H2O + dGTP <-> Deoxyguanosine + Triphosphate + H+  (cytosol)
   Genes: gvg:HMPREF0421_20910

40. Sulfate Adenylyltransferase, EC 2.7.7.4
   APS + PPi -> ATP + Sulfate  (cytosol)
   Genes: azt:TSH58p_03810 or abq:ABAZ39_06030 or rpe:RPE_1761 or pmob:HG718_01310 or gak:X907_0578

41. Adenylylsulfate Kinase, EC 2.7.1.25
   ATP + APS <-> 3-phosphoadenylylsulfate + ADP + H+  (cytosol)
   Genes: azt:TSH58p_03810 or abq:ABAZ39_06030 or rpe:RPE_1761 or pmob:HG718_01310 or gak:X907_0578

42. Adenylokinase, EC 2.7.4.3
   ATP + AMP + H+ <-> 2 ADP  (cytosol)
   Genes: gvg:HMPREF0421_21262

43. 1-(5'-Phosphoribosyl)-5-Amino-4-Imidazolecarboxamide:Pyrophosphate Phosphoribosyltransferase, EC 2.4.2.7
   5-Amino-4-imidazolecarboxyamide + PRPP -> AICAR + PPi + H+  (cytosol)
   Genes: gvg:HMPREF0421_20854 or syf:Synpcc7942_2454

44. APS:ATP adenylyltransferase, EC 2.7.7.53
   ATP + APS -> AppppA + Sulfate + H+  (cytosol)
   Genes: salo:EF888_12865 or cef:CE0265

45. P1,P4-Bis(5'-Adenosyl)-Tetraphosphate Adenylohydrolase, EC 3.6.1.17, 3.6.1.61
   H2O + AppppA <-> ATP + AMP + H+  (cytosol)
   Genes: pas:Pars_2202

46. ADP:ATP adenylyltransferase, EC 2.7.7.53
   ATP + ADP -> Phosphate + H+ + AppppA  (cytosol)
   Genes: salo:EF888_12865 or cef:CE0265

47. Adenylate Cyclase, Nucleus, EC 4.6.1.1
   ATP -> cAMP + PPi + H+  (cytosol)
   Genes: ter:Tery_3412 or aba:Acid345_2395 or arp:NIES39_A07050 or teh:GKE56_07695

48. Guanylate Cyclase, Nucleus, EC 4.6.1.1, 4.6.1.2
   GTP -> cGMP + PPi + H+  (cytosol)
   Genes: ter:Tery_3412 or aba:Acid345_2395 or arp:NIES39_A07050 or teh:GKE56_07695

49. Phosphoribosylaminoimidazole-Succinocarboxamide Synthetase, EC 6.3.2.6
   ATP + L-Aspartate + 5'-Phosphoribosyl-4-carboxy-5-aminoimidazole -> SAICAR + ADP + Phosphate + 2 H+  (cytosol)
   Genes: gvh:HMPREF9231_0695

50. P1,P4-Bis(5'-nucleosyl)-tetraphosphate nucleotidohydrolase, EC 3.6.1.17
   XppppX + H2O -> H+ + XMP + XTP  (cytosol)
   Genes: pas:Pars_2202

51. XTP pyrophosphohydrolase, EC 3.6.1.-, 3.6.1.19, 3.6.1.66
   XTP + H2O -> XMP + PPi + 2 H+  (cytosol)
   Genes: cst:CLOST_0588 or gvh:HMPREF9231_1158

52. Bis(5'-Nucleosyl)-Tetraphosphatase (Asymmetrical), EC 3.6.1.17
   GppppG + H2O -> GTP + H+ + GMP  (cytosol)
   Genes: pas:Pars_2202

53. Glutamine Ribosylpyrophosphate 5-Phosphate Amidotransferase, EC 2.4.2.14
   H2O + L-Glutamine + PRPP -> 5-Phosphoribosylamine + PPi + L-Glutamate + H+  (cytosol)
   Genes: gvg:HMPREF0421_20875

54. Phosphoribosylglycinamide Synthetase, EC 6.3.4.13
   ATP + Glycine + 5-Phosphoribosylamine -> ADP + Phosphate + H+ + GAR  (cytosol)
   Genes: gvg:HMPREF0421_20877

55. Adp-Ribose Pyrophosphatase, EC 3.6.1.-, 3.6.1.13, 3.6.1.21
   ADPribose + H2O -> AMP + 2 H+ + ribose-5-phosphate  (cytosol)
   Genes: abf:AMK58_07700